Methionine Biosynthesis in Helicobacter pylori J99
Subsystem of Helicobacter_pylori_J99_SEED_model (yw595/SEED), a genome-scale metabolic model of Helicobacter pylori J99. It holds 8 reactions and 7 genes.

reaction | equation | compartment | EC | gene rule | PMID
L-Homoserine:NADP+ oxidoreductase | NADP + L-Homoserine ⇌ NADPH + H+ + L-Aspartate4-semialdehyde | cytosol | 1.1.1.3 | peg.757 | -
serine O-acetyltransferase | Acetyl-CoA + L-Serine → CoA + O-Acetyl-L-serine | cytosol | 2.3.1.30 | peg.1129 | -
ATP:L-homoserine O-phosphotransferase | ATP + L-Homoserine ⇌ ADP + O-Phospho-L-homoserine | cytosol | 2.7.1.39 | peg.372 | -
S-(5-deoxy-D-ribos-5-yl)-L-homocysteine homocysteine-lyase | S-Ribosylhomocysteine ⇌ Homocysteine + 4-5-dihydroxy-2-3-pentanedione | cytosol | 4.4.1.21 | peg.96 | -
L-Serine hydro-lyase (adding homocysteine) | L-Serine + Homocysteine ⇌ H2O + Cystathionine | cytosol | 4.2.1.22 | peg.98 | -
L-Cystathionine Lysteine-lyase (deaminating) | H2O + Cystathionine → NH3 + L-Cysteine + 2-Oxobutyrate | cytosol | 4.4.1.1 | peg.97 | -
L-Cysteine L-homocysteine-lyase (deaminating) | H2O + L-Cysteine → NH3 + Pyruvate + H2S | cytosol | 4.4.1.1 | peg.97 | -
ATP:L-methione S-adenosyltransferase | H2O + ATP + L-Methionine → Phosphate + PPi + S-Adenosyl-L-methionine | cytosol | 2.5.1.6 | peg.182 | -

Genes: peg.757, peg.1129, peg.97, peg.372, peg.96, peg.182, peg.98